One subsystem of Pseudomonas_aeruginosa_S86968_SEED_model (liaochen1988/Source_code_for_Pseudomonas_Metabolomics_Paper), a genome-scale metabolic model of Pseudomonas aeruginosa: 6 reactions and 10 genes.
The model file names no subsystems; reactions are grouped by the subsystem or pathway that their identifiers have in BiGG, VMH, KEGG or MetaCyc, so a group may be only a fragment of its pathway.

1. 1D myo Inositol 1 phosphate phosphohydrolase, EC 3.1.3.25
   H2O + Inositol 1-phosphate -> Phosphate + L-Inositol  (cytosol_0)
   Genes: fig|287.6631.peg.1235

2. 1-phosphatidyl-1D-myo-inositol-3,4-bisphosphate 4-phosphohydrolase, EC 3.1.3.66
   H2O + 1-Phosphatidyl-1D-myo-inositol 3,4-bisphosphate <-> Phosphate + H+ + 1-Phosphatidyl-1D-myo-inositol 3-phosphate  (cytosol_0)
   Genes: fig|287.6631.peg.6112

3. D-myo-Inositol-3,4-bisphosphate 4-phosphohydrolase, EC 3.1.3.66
   H2O + Inositol 3,4-bisphosphate <-> Phosphate + 2 H+ + Inositol 3-phosphate  (cytosol_0)
   Genes: fig|287.6631.peg.6112

4. myo inositol hexakisphosphate 4 phosphohydrolase, EC 3.1.3.26, 3.1.3.62
   H2O + Phytate <-> Phosphate + H+ + Inositol 1,2,3,5,6-pentakisphosphate  (cytosol_0)
   Genes: fig|287.6631.peg.6235 or fig|287.6631.peg.1877 or fig|287.6631.peg.4307 or fig|287.6631.peg.6554 or fig|287.6631.peg.3619 or fig|287.6631.peg.5877 or fig|287.6631.peg.367

5. 1D myo Inositol 4 phosphate phosphohydrolase, EC 3.1.3.25
   H2O + Inositol 4-phosphate -> Phosphate + L-Inositol  (cytosol_0)
   Genes: fig|287.6631.peg.1235

6. ATP:1D-myo-inositol-1,4,5-trisphosphate 3-phosphotransferase, EC 2.7.1.127
   ATP + Ins(1,4,5)P3 <-> ADP + Inositol 1,3,4,5-tetrakisphosphate  (cytosol_0)
   Genes: fig|287.6631.peg.2162

Subsystem: Inositol phosphate metabolism